Cardiolipin Biosynthesis CL(i-13:0/a-13:0/i-19:0/i-14:0) (SMP0055505, PW056422)

Organism: Homo sapiens
Category: Disease

Reactions and transport
1. NADH + Dihydroxyacetone phosphate + Hydrogen Ion => NAD + Glycerol 3-phosphate; enzyme: Glycerol-3-phosphate dehydrogenase [NAD(+)], cytoplasmic (GPD1)
2. Isotridecanoyl-CoA + Glycerol 3-phosphate => Coenzyme A + LPA(i-13:0/0:0); enzyme: Glycerol-3-phosphate acyltransferase 1, mitochondrial (GPAM)
3. Anteisotridecanoyl-CoA + LPA(i-13:0/0:0) => Coenzyme A + PA(i-13:0/a-13:0); enzyme: 1-acyl-sn-glycerol-3-phosphate acyltransferase epsilon (AGPAT5)
4. Cytidine triphosphate + PA(i-13:0/a-13:0) => CDP-DG(i-13:0/a-13:0) + Pyrophosphate; enzyme: Phosphatidate cytidylyltransferase 2 (CDS2); EC 2.7.7.41
5. CDP-DG(i-13:0/a-13:0) + Glycerol 3-phosphate => Cytidine monophosphate + PGP(i-13:0/a-13:0); enzyme: CDP-diacylglycerol--glycerol-3-phosphate 3-phosphatidyltransferase, mitochondrial (PGS1); EC 2.7.8.5
6. PGP(i-13:0/a-13:0) + Water => PG(i-13:0/a-13:0) + Phosphate; enzyme: Phosphatidylglycerophosphatase and protein-tyrosine phosphatase 1 (PTPMT1)
7. CDP-DG(i-19:0/i-14:0) + PG(i-13:0/a-13:0) => Cytidine monophosphate + CL(i-13:0/a-13:0/i-19:0/i-14:0); enzyme: Cardiolipin synthase (CRLS1)

Linked pathways
Glycolysis via Dihydroxyacetone phosphate

Proteins
Phosphatidate cytidylyltransferase 2 (CDS2, O95674); Cardiolipin synthase (CRLS1, Q9UJA2); CDP-diacylglycerol--glycerol-3-phosphate 3-phosphatidyltransferase, mitochondrial (PGS1, Q32NB8); Glycerol-3-phosphate acyltransferase 1, mitochondrial (GPAM, Q9HCL2); Glycerol-3-phosphate dehydrogenase [NAD(+)], cytoplasmic (GPD1, P21695); Phosphatidylglycerophosphatase and protein-tyrosine phosphatase 1 (PTPMT1, Q8WUK0); 1-acyl-sn-glycerol-3-phosphate acyltransferase epsilon (AGPAT5, Q9NUQ2)

Metabolites
Anteisotridecanoyl-CoA; CDP-DG(i-13:0/a-13:0); CDP-DG(i-19:0/i-14:0); CL(i-13:0/a-13:0/i-19:0/i-14:0); Coenzyme A; Cytidine monophosphate; Cytidine triphosphate; Dihydroxyacetone phosphate; Glycerol 3-phosphate; Hydrogen Ion; Isotridecanoyl-CoA; LPA(i-13:0/0:0); NAD; NADH; PA(i-13:0/a-13:0); PG(i-13:0/a-13:0); PGP(i-13:0/a-13:0); Phosphate; Pyrophosphate; Water

Summary
Cardiolipin (CL) is an important component of the inner mitochondrial membrane where it constitutes about 20% of the total lipid composition. It is essential for the optimal function of numerous enzymes that are involved in mitochondrial energy metabolism. (Wikipedia) Cardiolipin biosynthesis occurs mainly in the mitochondria, but there also exists an alternative synthesis route for CDP-diacylglycerol that takes place in the endoplasmic reticulum. This second route may supplement this pathway. All membrane-localized enzymes are coloured dark green in the image. First, dihydroxyacetone phosphate (or glycerone phosphate) from glycolysis is used by the cytosolic enzyme glycerol-3-phosphate dehydrogenase [NAD(+)] to synthesize sn-glycerol 3-phosphate. Second, the mitochondrial outer membrane enzyme glycerol-3-phosphate acyltransferase esterifies an acyl-group to the sn-1 position of sn-glycerol 3-phosphate to form 1-acyl-sn-glycerol 3-phosphate (lysophosphatidic acid or LPA). Third, the enzyme 1-acyl-sn-glycerol-3-phosphate acyltransferase converts LPA into phosphatidic acid (PA or 1,2-diacyl-sn-glycerol 3-phosphate) by esterifying an acyl-group to the sn-2 position of the glycerol backbone. PA is then transferred to the inner mitochondrial membrane to continue cardiolipin synthesis. Fourth, magnesium-dependent phosphatidate cytidylyltransferase catalyzes the conversion of PA into CDP-diacylglycerol. Fifth, CDP-diacylglycerol--glycerol-3-phosphate 3-phosphatidyltransferase synthesizes phosphatidylglycerophosphate (PGP). Sixth, phosphatidylglycerophosphatase and protein-tyrosine phosphatase dephosphorylates PGP to form phosphatidylglycerol (PG). Last, cardiolipin synthase catalyzes the synthesis of cardiolipin by transferring a phosphatidyl group from a second CDP-diacylglycerol to PG. It requires a divalent metal cation cofactor. Newly synthesized cardiolipins undergo remodeling, a process carried out by the enzyme tafazzin. A mutated tafazzin gene disrupts this post-synthetic remodeling and causes Barth syndrome (BTHS), an X-linked human disease (PMID: 16973164). BTHS patients seem to lack acyl specificity and consequently, many potential cardiolipin species can exist (PMID: 16226238).

References
PMID 16678169, PMID 21173190, PMID 22409430, PMID 18238778, PMID 16460752, PMID 24549054, PMID 7772607, PMID 14702039, PMID 17974005